Model Exported from COBRA Toolbox (FLAGlab/MetaPeNTACore): Fatty acid biosynthesis
Organism: an organism or community that the file does not name
5 reactions and 10 genes.
The model file names no subsystems; reactions are grouped by the subsystem or pathway that their identifiers have in BiGG, VMH, KEGG or MetaCyc, so a group may be only a fragment of its pathway.

- H2O + an oleoyl-[acp] -> H+ + a soluble [acyl-carrier protein] + oleate in the cytosol. 3.1.2.14-RXN, encoded by G_PHVUL.009G200200 or G_PHVUL.009G164800 or G_PHVUL.009G164200 or G_PHVUL.008G130800 or G_PHVUL.007G034100 or G_PHVUL.003G030100 or G_PHVUL.003G176200.
- a (3R)-3-hydroxyoctanoyl-[acp] -> H2O + a (2E)-oct-2-enoyl-[acp] in the cytosol. 4.2.1.59-RXN (EC 2.3.1.85, 2.3.1.86), encoded by G_PHVUL.002G207600 or G_PHVUL.006G207200.
- H+ + acetyl-CoA + a malonyl-[acp] -> CoA + an acetoacetyl-[acp] + CO2 in the cytosol. 2.3.1.180-RXN, encoded by G_PHVUL.008G086600.
- a (3R)-3-hydroxybutanoyl-[acp] -> H2O + a (2E)-but-2-enoyl-[acp] in the cytosol. 4.2.1.58-RXN (EC 2.3.1.85, 2.3.1.86, 4.2.1.59), encoded by G_PHVUL.002G207600 or G_PHVUL.006G207200.
- H2O + a dodecanoyl-[acp] -> H+ + a soluble [acyl-carrier protein] + laurate in the cytosol. 3.1.2.21-RXN, encoded by G_PHVUL.003G030100 or G_PHVUL.003G176200.

Genes: G_PHVUL.009G200200, G_PHVUL.009G164800, G_PHVUL.009G164200, G_PHVUL.008G130800, G_PHVUL.007G034100, G_PHVUL.003G030100, G_PHVUL.003G176200, G_PHVUL.002G207600, G_PHVUL.006G207200, G_PHVUL.008G086600